Phospholipid Biosynthesis CL(16:1(9Z)/16:1(9Z)/14:0/17:0cycw7) (SMP0121845, PW123153)

Organism: Pseudomonas aeruginosa
Category: Metabolic
Propagated by homology from PW001520

Summary:
Phospholipids are membrane components in P. aeruginosa. All phospholipids contain sn-glycerol-3-phosphate esterified with fatty acids at the sn-1 and sn-2 positions. The reaction starts from a glycerone phosphate (dihydroxyacetone phosphate) produced in glycolysis. The glycerone phosphate is transformed into an sn-glycerol 3-phosphate (glycerol 3 phosphate) by NADPH-driven glycerol-3-phosphate dehydrogenase. sn-Glycerol 3-phosphate is transformed to a 1-acyl-sn-glycerol 3-phosphate (lysophosphatidic acid). This can be achieved by an sn-glycerol-3-phosphate acyltransferase that interacts either with a long-chain acyl-CoA or with an acyl-[acp]. The 1-acyl-sn-glycerol 3-phosphate is transformed into a 1,2-diacyl-sn-glycerol 3-phosphate (phosphatidic acid) through a 1-acylglycerol-3-phosphate O-acyltransferase. This compound is then converted into a CPD-diacylglycerol through a CTP phosphatidate cytididyltransferase. CPD-diacylglycerol can be transformed either into an L-1-phosphatidylserine or an L-1-phosphatidylglycerol-phosphate through a phosphatidylserine synthase or a phosphatidylglycerophosphate synthase, respectively. The L-1-phosphatidylserine transforms into L-1-phosphatidylethanolamine through a phosphatidylserine decarboxylase. On the other hand, L-1-phosphatidylglycerol-phosphate gets transformed into an L-1-phosphatidyl-glycerol through a phosphatidylglycerophosphatase. These 2 products combine to produce a cardiolipin and an ethanolamine. The L-1 phosphatidyl-glycerol can also interact with cardiolipin synthase resulting in a glycerol and a cardiolipin.

Steps:
1. Dihydroxyacetone phosphate + Hydrogen Ion + NADPH => NADP + Glycerol 3-phosphate; catalysed by glycerol-3-phosphate dehydrogenase (aerobic); EC 1.1.1.94
2. CDP-DG(14:0/17:0cycw7) + Glycerol 3-phosphate => Cytidine monophosphate + Hydrogen Ion + PGP(14:0/17:0cycw7); EC 2.7.8.5
3. Water + PGP(14:0/17:0cycw7) => PG(14:0/17:0cycw7) + Phosphate; catalysed by phosphatidylglycerophosphatase
4. PG(14:0/17:0cycw7) + PG(16:1(9Z)/16:1(9Z)) => Glycerol + CL(16:1(9Z)/16:1(9Z)/14:0/17:0cycw7); catalysed by cardiolipin synthase (clsA); EC 2.7.8.-
5. Palmitoleyl-CoA + Glycerol 3-phosphate => Coenzyme A + LPA(16:1(9Z)/0:0); catalysed by Glycerol-3-phosphate acyltransferase (plsB)
6. LPA(16:1(9Z)/0:0) + acyl-[acp] => a holo-[acyl-carrier protein] + PA(16:1(9Z)/16:1(9Z)); EC 2.3.1.51
7. Cytidine triphosphate + Hydrogen Ion + PA(16:1(9Z)/16:1(9Z)) => CDP-DG(16:1(9Z)/16:1(9Z)) + Pyrophosphate
8. L-Serine + CDP-DG(16:1(9Z)/16:1(9Z)) => Cytidine monophosphate + PS(16:1(9Z)/16:1(9Z)) + Hydrogen Ion
9. PS(16:1(9Z)/16:1(9Z)) + Hydrogen Ion => PE(16:1(9Z)/16:1(9Z)) + Carbon dioxide; catalysed by Phosphatidylserine decarboxylase proenzyme (psd)
10. PE(16:1(9Z)/16:1(9Z)) + PG(14:0/17:0cycw7) => Ethanolamine + CL(16:1(9Z)/16:1(9Z)/14:0/17:0cycw7)
11. LPA(16:1(9Z)/0:0) + Palmitoleyl-CoA => Coenzyme A + PA(16:1(9Z)/16:1(9Z))
12. acyl-[acp] + Glycerol 3-phosphate => a holo-[acyl-carrier protein] + LPA(16:1(9Z)/0:0); catalysed by Glycerol-3-phosphate acyltransferase (plsB); EC 2.3.1.15

Linked pathways:
Glycolysis and Pyruvate Dehydrogenase (SMP0000807) via Dihydroxyacetone phosphate

Proteins:
Cardiolipin synthase A (clsA, B7V5T6); acyl-[acp]; Phosphatidylserine decarboxylase proenzyme (psd, A6VD70); Glycerol-3-phosphate acyltransferase (plsB, B7V2U0)

Metabolites:
CDP-DG(14:0/17:0cycw7); CDP-DG(16:1(9Z)/16:1(9Z)); CL(16:1(9Z)/16:1(9Z)/14:0/17:0cycw7); Carbon dioxide; Coenzyme A; Cytidine monophosphate; Cytidine triphosphate; Dihydroxyacetone phosphate; Ethanolamine; Glycerol; Glycerol 3-phosphate; Hydrogen Ion; L-Serine; LPA(16:1(9Z)/0:0); NADP; NADPH; PA(16:1(9Z)/16:1(9Z)); PE(16:1(9Z)/16:1(9Z)); PG(14:0/17:0cycw7); PG(16:1(9Z)/16:1(9Z)); PGP(14:0/17:0cycw7); PS(16:1(9Z)/16:1(9Z)); Palmitoleyl-CoA; Phosphate; Pyrophosphate; Water; a holo-[acyl-carrier protein]